One subsystem of metaCyc (sthiele/pyasp), a genome-scale metabolic model of an organism or community that the file does not name: 16 reactions.
The model file names no subsystems; reactions are grouped by the subsystem or pathway that their identifiers have in BiGG, VMH, KEGG or MetaCyc, so a group may be only a fragment of its pathway.

1. RXN-4209
   avenasterol: C29H48O ⇌ 2 H+: H + 5-dehydroavenasterol: C29H46O  (CCO-CYTOSOL)

2. RXN-4210
   5-dehydroavenasterol: C29H46O + 2 NADPH: C21H26N7O17P3 ⇌ isofucosterol: C29H48O + 2 NADP+: C21H25N7O17P3  (CCO-CYTOSOL)

3. RXN-4221
   isofucosterol: C29H48O ⇌ delta24-25-sitosterol: C29H48O  (CCO-CYTOSOL)

4. RXN-4224
   2 H+: H + delta24-25-sitosterol: C29H48O ⇌ sitosterol: C29H50O  (CCO-CYTOSOL)

5. RXN-4243
   sitosterol: C29H50O + NADP+: C21H25N7O17P3 ⇌ H+: H + stigmasterol: C29H48O + NADPH: C21H26N7O17P3  (CCO-CYTOSOL)

6. rxn07314
   (4alpha)-methyl-(5alpha)-ergosta-8,14,24(28)-trien-3beta-ol: C29H46O + 2 NADPH: C21H26N7O17P3 ⇌ 4alpha-methylfecosterol: C29H48O + 2 NADP+: C21H25N7O17P3  (CCO-CYTOSOL)

7. rxn07315
   4alpha-methylfecosterol: C29H48O ⇌ 24-methylenelophenol: C29H48O  (CCO-CYTOSOL)

8. RXN-4242
   campesterol: C28H48O + NADP+: C21H25N7O17P3 ⇌ H+: H + crinosterol: C28H46O + NADPH: C21H26N7O17P3  (CCO-CYTOSOL)

9. RXN-707
   5-dehydro episterol: C28H44O + 2 NADPH: C21H26N7O17P3 ⇌ 24-methylenecholesterol: C28H46O + 2 NADP+: C21H25N7O17P3  (CCO-CYTOSOL)

10. RXN-4222
   24-methylenecholesterol: C28H46O ⇌ 24-methyldesmosterol: C28H46O  (CCO-CYTOSOL)

11. RXN-708
   2 H+: H + 24-methyldesmosterol: C28H46O ⇌ campesterol: C28H48O  (CCO-CYTOSOL)

12. RXN-8353
   2 H+: H + 24-methyldesmosterol: C28H46O ⇌ 24-epi-campesterol: C28H48O  (CCO-CYTOSOL)

13. RXN-8352
   24-epi-campesterol: C28H48O + NADP+: C21H25N7O17P3 ⇌ H+: H + brassicasterol: C28H46O + NADPH: C21H26N7O17P3  (CCO-CYTOSOL)

14. rxn07312
   S-adenosyl-L-methionine: C15H23N6O5S + cycloartenol: C30H50O ⇌ H+: H + S-adenosyl-L-homocysteine: C14H20N6O5S + 24-methylenecycloartenol: C31H52O  (CCO-CYTOSOL)

15. (S)-2,3-Epoxysqualene mutase (cyclizing, cycloartenol-forming)
   (S)-2,3-epoxysqualene: C30H50O ⇌ cycloartenol: C30H50O  (CCO-CYTOSOL)

16. Cycloeucalenol lyase (cyclopropane-decyclizing)
   cycloeucalenol: C30H50O ⇌ obtusifoliol: C30H50O  (CCO-CYTOSOL)

Subsystem: plant sterol biosynthesis